One subsystem of salb_target_model_sco (kaist-sbml/gem), a genome-scale metabolic model of an organism or community that the file does not name: 5 reactions.

1. glycerol-3-phosphate cytidylyltransferase, EC 2.7.7.39
   H+ + Glycerol 3-phosphate + CTP → Diphosphate + CDPglycerol  (cytoplasm)

2. glycerol teichoic acid synthesis (no sub, n=25)
   25 CDPglycerol + UDP-N-acetyl-D-mannosamine + N-Acetyl-D-glucosamine → UDP + 26 H+ + glycerol teichoic acid (n=25), unlinked, unsubstituted + 25 CMP  (cytoplasm)

3. glycerol techoic acid synthesis (D-ala, n=25)
   UDP-N-acetyl-D-mannosamine + N-Acetyl-D-glucosamine + 25 ATP + 25 CDPglycerol + 25 D-Alanine → UDP + 25 Diphosphate + glycerol teichoic acid (n=25), unlinked, D-ala substituted + 25 CMP + 26 H+ + 25 AMP  (cytoplasm)

4. glycerol teichoic acid synthesis (n=25, glucose sub)
   25 CDPglycerol + UDP-N-acetyl-D-mannosamine + N-Acetyl-D-glucosamine + 25 UDPglucose → 26 UDP + 51 H+ + glycerol teichoic acid (n=25), unlinked, glucose substituted + 25 CMP  (cytoplasm)

5. Tag O reaction for initiation of teichoic acid
   2 H2O + UDP-N-acetyl-D-glucosamine → Phosphate + 2 H+ + N-Acetyl-D-glucosamine + UMP  (cytoplasm)

Subsystem: Teichoic Acid Biosynthesis